Protein export - Pseudoalteromonas sp. LC2018020214
KEGG pathway pslc03060
Organism: Pseudoalteromonas sp. LC2018020214 (Prokaryotes > Bacteria > other Gammaproteobacteria > Pseudoalteromonas)
Genes are placed on KEGG's reference pathway by orthology. The organism may not use every step.
Class: Genetic Information Processing > Folding, sorting and degradation

The protein export is the active transport of proteins from the cytoplasm to the exterior of the cell, or to the periplasmic compartment in Gram-negative bacteria. The sec dependent pathway is the general protein export system that transports newly synthesized proteins into or across the cell membrane. The translocation channel is formed from a conserved trimeric membrane protein complex, called the Sec61/SecY complex. The twin-arginine translocation (Tat) pathway is another protein transport system that transports folded proteins in bacteria, archaea, and chloroplasts. Many Tat systems comprise three functionally different membrane proteins, TatA, TatB, and TatC, but TatA and TatE seem to have overlapping functions, with TatA having by far the more important role.

## Genes
- secY (JG479_15180): (GenBank) preprotein translocase subunit SecY [K03076]
- secE (JG479_01215): (GenBank) preprotein translocase subunit SecE [K03073]
- secG (JG479_04935): (GenBank) preprotein translocase subunit SecG [K03075]
- secD (JG479_07120): (GenBank) protein translocase subunit SecD [K03072]
- secD (JG479_14640): (GenBank) protein translocase subunit SecD [K03072]
- secF (JG479_07125): (GenBank) protein translocase subunit SecF [K03074]
- secF (JG479_14635): (GenBank) protein translocase subunit SecF [K03074]
- yajC (JG479_14645): (GenBank) preprotein translocase subunit YajC [K03210]
- yidC (JG479_16540): (GenBank) membrane protein insertase YidC [K03217]
- secA (JG479_01660): (GenBank) preprotein translocase subunit SecA [K03070; EC 7.4.2.8]
- secB (JG479_14430): (GenBank) protein-export chaperone SecB [K03071]
- ffh (JG479_11490): (GenBank) signal recognition particle protein [K03106; EC 3.6.5.4]
- ffs (JG479_05350): (GenBank) signal recognition particle sRNA small type [K01983]
- ftsY (JG479_14480): (GenBank) signal recognition particle-docking protein FtsY [K03110]
- tatA (JG479_00485): (GenBank) Sec-independent protein translocase subunit TatA [K03116]
- tatB (JG479_00480): (GenBank) Sec-independent protein translocase subunit TatB [K03117]
- tatC (JG479_00475): (GenBank) twin-arginine translocase subunit TatC [K03118]
- lepB (JG479_04210): (GenBank) signal peptidase I [K03100; EC 3.4.21.89]
- lepB (JG479_06810): (GenBank) signal peptidase I [K03100; EC 3.4.21.89]
- lspA (JG479_11600): (GenBank) signal peptidase II [K03101; EC 3.4.23.36]
